One subsystem of Path2Models BMID000000142759, a genome-scale metabolic model of Sarcophilus harrisii: 49 reactions and 22 genes.
The model assigns no subsystems; reactions are grouped by the KEGG pathway of their KEGG reaction, so a group may be only a fragment of its pathway. Arrows are two-way because the pipeline did not curate directions.

- H(+) + trans-Hexadec-2-enoyl-[acp] + NADPH <=> NADP(+) + palmitoyl-[acyl-carrier protein] in the intracellular. Hexadecanoyl-[acyl-carrier protein:malonyl-CoA C-acyltransferase(decarboxylating, oxoacyl- and enoyl-reducing and thioester-hydrolysing) (EC 1.3.1.10, 2.3.1.85), encoded by 100924144. KEGG R04970.
- CO(2) + 3-Oxostearoyl-[acp] + holo-[acyl-carrier protein] <=> carboxyacetyl-[acyl-carrier protein] + palmitoyl-[acyl-carrier protein] in the intracellular. R07762 (EC 2.3.1.179, 2.3.1.199, 2.3.1.41), encoded by OXSM or ELOVL6. KEGG R07762.
- H2O + palmitoyl-[acyl-carrier protein] <=> H(+) + palmitate + holo-[acyl-carrier protein] in the intracellular. Oleoyl-[acyl-carrier protein] hydrolase (EC 2.3.1.85, 3.1.2.14), encoded by OLAH or 100924144. KEGG R01706.
- H2O + myristoyl-[acyl-carrier protein] <=> H(+) + myristate + holo-[acyl-carrier protein] in the intracellular. R08159 (EC 3.1.2.14), encoded by 100924144 or OLAH. KEGG R08159.
- stearate + holo-[acyl-carrier protein] <=> Octadecanoyl-[acyl-carrier protein] + H2O in the intracellular. R08163 (EC 3.1.2.14), encoded by OLAH. KEGG R08163.
- H(+) + NADH(2-) + (2E)-Octadecenoyl-[acp] <=> Octadecanoyl-[acyl-carrier protein] + NAD(+) in the intracellular. R07765 (EC 1.3.1.93), encoded by TECR or PECR or 100928048. KEGG R07765.
- Oleoyl-[acyl-carrier protein] + 2 H2O + an oxidized electron acceptor <=> Octadecanoyl-[acyl-carrier protein] + AH2 + dioxygen in the intracellular. Acyl-[acyl-carrier-protein],hydrogen-donor:oxygen oxidoreductase (EC 1.14.19.2), encoded by SCD. KEGG R03370.
- H(+) + NADH(2-) + trans-Hexadec-2-enoyl-[acp] <=> NAD(+) + palmitoyl-[acyl-carrier protein] in the intracellular. Hexadecanoyl-[acyl-carrier protein]:malonyl-CoA C-acyltransferase(decarboxylating, oxoacyl- and enoyl-reducing) (EC 1.3.1.9, 2.3.1.86), encoded by 100924144. KEGG R04969.
- H(+) + NADH(2-) + trans-Tetradec-2-enoyl-[acp] <=> myristoyl-[acyl-carrier protein] + NAD(+) in the intracellular. Tetradecanoyl-[acyl-carrier protein]:malonyl-CoA C-acyltransferase(decarboxylating, oxoacyl- and enoyl-reducing) (EC 1.3.1.9, 2.3.1.86), encoded by 100924144. KEGG R04966.
- CO(2) + 3-oxopalmitoyl-[acyl-carrier protein] + holo-[acyl-carrier protein] <=> carboxyacetyl-[acyl-carrier protein] + myristoyl-[acyl-carrier protein] in the intracellular. Tetradecanoyl-[acyl-carrier protein]:malonyl-[acyl-carrier-protein] C-acyltransferase (decarboxylating) (EC 2.3.1.179, 2.3.1.180, 2.3.1.41, 2.3.1.85, 2.3.1.86), encoded by OXSM or 100924144. KEGG R04968.
- CO(2) + 3-Oxotetradecanoyl-[acp] + holo-[acyl-carrier protein] <=> carboxyacetyl-[acyl-carrier protein] + a dodecanoyl-[acp] in the intracellular. dodecanoyl-[acyl-carrier-protein]:malonyl-[acyl-carrier-protein] C-acyltransferase (decarboxylating) (EC 2.3.1.179, 2.3.1.180, 2.3.1.41, 2.3.1.85, 2.3.1.86), encoded by OXSM or 100924144. KEGG R04726.
- H2O + a dodecanoyl-[acp] <=> H(+) + laurate + holo-[acyl-carrier protein] in the intracellular. Dodecanoyl-[acyl-carrier-protein] hydrolase (EC 3.1.2.14, 3.1.2.21), encoded by OLAH. KEGG R04014.
- oleate + holo-[acyl-carrier protein] <=> Oleoyl-[acyl-carrier protein] + H2O in the intracellular. Oleoyl-[acyl-carrier-protein] hydrolase (EC 3.1.2.14), encoded by OLAH. KEGG R02814.
- CO(2) + 3-Oxododecanoyl-[acp] + holo-[acyl-carrier protein] <=> decanoyl-[acyl-carrier protein] + carboxyacetyl-[acyl-carrier protein] in the intracellular. Decanoyl-[acyl-carrier protein]:malonyl-[acyl-carrier-protein] C-acyltransferase (decarboxylating) (EC 2.3.1.179, 2.3.1.180, 2.3.1.41, 2.3.1.85, 2.3.1.86), encoded by OXSM or 100924144. KEGG R04963.
- H(+) + trans-Dec-2-enoyl-[acp] + NADPH <=> decanoyl-[acyl-carrier protein] + NADP(+) in the intracellular. Decanoyl-[acyl-carrier protein]:malonyl-CoA C-acyltransferase(decarboxylating, oxoacyl- and enoyl-reducing and thioester-hydrolysing) (EC 1.3.1.10, 2.3.1.85), encoded by 100924144. KEGG R04962.
- H(+) + NADH(2-) + trans-Dec-2-enoyl-[acp] <=> decanoyl-[acyl-carrier protein] + NAD(+) in the intracellular. Decanoyl-[acyl-carrier protein]:malonyl-CoA C-acyltransferase(decarboxylating, oxoacyl- and enoyl-reducing) (EC 1.3.1.9, 2.3.1.86), encoded by 100924144. KEGG R04961.
- H(+) + NADH(2-) + trans-Dodec-2-enoyl-[acp] <=> a dodecanoyl-[acp] + NAD(+) in the intracellular. Dodecanoyl-[acyl-carrier protein]:malonyl-CoA C-acyltransferase(decarboxylating, oxoacyl- and enoyl-reducing) (EC 1.3.1.9, 2.3.1.86), encoded by 100924144. KEGG R04724.
- H(+) + trans-Dodec-2-enoyl-[acp] + NADPH <=> NADP(+) + a dodecanoyl-[acp] in the intracellular. Dodecanoyl-[acyl-carrier protein]: malonyl-CoA C-acyltransferase(decarboxylating, oxoacyl- and enoyl-reducing and thioester-hydrolysing) (EC 1.3.1.10, 2.3.1.85), encoded by 100924144. KEGG R04725.
- H(+) + 3-oxopalmitoyl-[acyl-carrier protein] + NADPH <=> (3R)-3-Hydroxypalmitoyl-[acyl-carrier protein] + NADP(+) in the intracellular. (3R)-3-Hydroxypalmitoyl-[acyl-carrier-protein]:NADP+ oxidoreductase (EC 1.1.1.100, 2.3.1.85, 2.3.1.86), encoded by 100924144. KEGG R04543.
- H2O + trans-Hexadec-2-enoyl-[acp] <=> (3R)-3-Hydroxypalmitoyl-[acyl-carrier protein] in the intracellular. (3R)-3-Hydroxypalmitoyl-[acyl-carrier-protein] hydro-lyase (EC 2.3.1.85, 2.3.1.86, 4.2.1.59, 4.2.1.61), encoded by 100924144. KEGG R04544.
- H(+) + trans-Tetradec-2-enoyl-[acp] + NADPH <=> NADP(+) + myristoyl-[acyl-carrier protein] in the intracellular. Tetradecanoyl-[acyl-carrier protein]:malonyl-CoA C-acyltransferase(decarboxylating, oxoacyl- and enoyl-reducing and thioester-hydrolysing) (EC 1.3.1.10, 2.3.1.85), encoded by 100924144. KEGG R04967.
- H(+) + 3-Oxotetradecanoyl-[acp] + NADPH <=> (3R)-3-Hydroxytetradecanoyl-[acyl-carrier protein] + NADP(+) in the intracellular. (3R)-3-Hydroxytetradecanoyl-[acyl-carrier-protein]:NADP+ oxidoreductase (EC 1.1.1.100, 2.3.1.85, 2.3.1.86), encoded by 100924144. KEGG R04566.
- H2O + trans-Tetradec-2-enoyl-[acp] <=> (3R)-3-Hydroxytetradecanoyl-[acyl-carrier protein] in the intracellular. (3R)-3-Hydroxypalmitoyl-[acyl-carrier-protein] hydro-lyase (EC 2.3.1.85, 2.3.1.86, 4.2.1.59, 4.2.1.61), encoded by 100924144. KEGG R04568.
- H(+) + 3-Oxododecanoyl-[acp] + NADPH <=> (R)-3-Hydroxydodecanoyl-[acp] + NADP(+) in the intracellular. (3R)-3-Hydroxydodecanoyl-[acyl-carrier-protein]:NADP+ oxidoreductase (EC 1.1.1.100, 2.3.1.85, 2.3.1.86), encoded by 100924144. KEGG R04964.
- H2O + trans-Dodec-2-enoyl-[acp] <=> (R)-3-Hydroxydodecanoyl-[acp] in the intracellular. (3R)-3-Hydroxybutanoyl-[acyl-carrier-protein] hydro-lyase (EC 2.3.1.85, 2.3.1.86, 4.2.1.58, 4.2.1.59, 4.2.1.60, 4.2.1.61), encoded by 100924144. KEGG R04965.
- H(+) + 3-Oxodecanoyl-[acp] + NADPH <=> (3R)-3-Hydroxydecanoyl-[acyl-carrier protein] + NADP(+) in the intracellular. (3R)-3-Hydroxydecanoyl-[acyl-carrier-protein]:NADP+ oxidoreductase (EC 1.1.1.100, 2.3.1.85, 2.3.1.86), encoded by 100924144. KEGG R04534.
- H2O + trans-Dec-2-enoyl-[acp] <=> (3R)-3-Hydroxydecanoyl-[acyl-carrier protein] in the intracellular. (3R)-3-Hydroxybutanoyl-[acyl-carrier-protein] hydro-lyase (EC 2.3.1.85, 2.3.1.86, 4.2.1.58, 4.2.1.59, 4.2.1.60, 4.2.1.61), encoded by 100924144. KEGG R04535.
- H(+) + trans-Oct-2-enoyl-[acp] + NADPH <=> NADP(+) + octanoyl-[acyl-carrier protein] in the intracellular. Octanoyl-[acyl-carrier protein]:malonyl-CoA C-acyltransferase(decarboxylating, oxoacyl- and enoyl-reducing and thioester-hydrolysing) (EC 1.3.1.10, 2.3.1.85), encoded by 100924144. KEGG R04959.
- H(+) + 3-Oxooctanoyl-[acp] + NADPH <=> (3R)-3-Hydroxyoctanoyl-[acyl-carrier protein] + NADP(+) in the intracellular. (3R)-3-Hydroxyoctanoyl-[acyl-carrier-protein]:NADP+ oxidoreductase (EC 1.1.1.100, 2.3.1.85, 2.3.1.86), encoded by 100924144. KEGG R04536.
- H2O + trans-Oct-2-enoyl-[acp] <=> (3R)-3-Hydroxyoctanoyl-[acyl-carrier protein] in the intracellular. (3R)-3-Hydroxybutanoyl-[acyl-carrier-protein] hydro-lyase (EC 2.3.1.85, 2.3.1.86, 4.2.1.58, 4.2.1.59, 4.2.1.61), encoded by 100924144. KEGG R04537.
- H(+) + trans-Hex-2-enoyl-[acp] + NADPH <=> Hexanoyl-[acp] + NADP(+) in the intracellular. Hexanoyl-[acyl-carrier protein]:oxoacyl- and enoyl-reducing and thioester-hydrolysing) (EC 1.3.1.10, 2.3.1.85), encoded by 100924144. KEGG R04956.
- CO(2) + 3-Oxooctanoyl-[acp] + holo-[acyl-carrier protein] <=> carboxyacetyl-[acyl-carrier protein] + Hexanoyl-[acp] in the intracellular. hexanoyl-[acyl-carrier protein]:malonyl-[acyl-carrier-protein] C-acyltransferase (decarboxylating) (EC 2.3.1.179, 2.3.1.180, 2.3.1.41, 2.3.1.85, 2.3.1.86), encoded by OXSM or 100924144. KEGG R04957.
- H(+) + NADH(2-) + trans-Hex-2-enoyl-[acp] <=> Hexanoyl-[acp] + NAD(+) in the intracellular. Hexanoyl-[acyl-carrier protein]:malonyl-CoA C-acyltransferase(decarboxylating, oxoacyl- and enoyl-reducing) (EC 1.3.1.9, 2.3.1.86), encoded by 100924144. KEGG R04955.
- H(+) + NADH(2-) + trans-Oct-2-enoyl-[acp] <=> NAD(+) + octanoyl-[acyl-carrier protein] in the intracellular. Octanoyl-[acyl-carrier protein]:malonyl-CoA C-acyltransferase(decarboxylating, oxoacyl- and enoyl-reducing) (EC 1.3.1.9, 2.3.1.86), encoded by 100924144. KEGG R04958.
- H(+) + NADH(2-) + But-2-enoyl-[acyl-carrier protein] <=> Butyryl-[acp] + NAD(+) in the intracellular. Butyryl-[acyl-carrier protein]:malonyl-CoA C-acyltransferase(decarboxylating, oxoacyl- and enoyl-reducing) (EC 1.3.1.9, 2.3.1.86), encoded by 100924144. KEGG R04429.
- CO(2) + 3-Oxohexanoyl-[acp] + holo-[acyl-carrier protein] <=> carboxyacetyl-[acyl-carrier protein] + Butyryl-[acp] in the intracellular. butyryl-[acyl-carrier protein]:malonyl-[acyl-carrier-protein] C-acyltransferase (decarboxylating) (EC 2.3.1.179, 2.3.1.180, 2.3.1.41, 2.3.1.85, 2.3.1.86), encoded by OXSM or 100924144. KEGG R04952.
- H(+) + But-2-enoyl-[acyl-carrier protein] + NADPH <=> Butyryl-[acp] + NADP(+) in the intracellular. Butyryl-[acyl-carrier protein]:malonyl-CoA C-acyltransferase(decarboxylating, oxoacyl- and enoyl-reducing and thioester-hydrolysing) (EC 1.3.1.10), encoded by 100924144. KEGG R04430.
- H(+) + 3-Oxohexanoyl-[acp] + NADPH <=> (R)-3-Hydroxyhexanoyl-[acp] + NADP(+) in the intracellular. (3R)-3-Hydroxyhexanoyl-[acyl-carrier-protein]:NADP+ oxidoreductase (EC 1.1.1.100, 2.3.1.85, 2.3.1.86), encoded by 100924144. KEGG R04953.
- H2O + trans-Hex-2-enoyl-[acp] <=> (R)-3-Hydroxyhexanoyl-[acp] in the intracellular. (3R)-3-Hydroxybutanoyl-[acyl-carrier-protein] hydro-lyase (EC 2.3.1.85, 2.3.1.86, 4.2.1.58, 4.2.1.59), encoded by 100924144. KEGG R04954.
- H(+) + acetoacetyl-[acyl-carrier protein] + NADPH <=> NADP(+) + (3R)-3-Hydroxybutanoyl-[acyl-carrier protein] in the intracellular. (3R)-3-Hydroxybutanoyl-[acyl-carrier protein]:NADP+ oxidoreductase (EC 1.1.1.100, 2.3.1.85, 2.3.1.86), encoded by 100924144. KEGG R04533.
- H2O + But-2-enoyl-[acyl-carrier protein] <=> (3R)-3-Hydroxybutanoyl-[acyl-carrier protein] in the intracellular. (3R)-3-Hydroxybutanoyl-[acyl-carrier-protein] hydro-lyase (EC 4.2.1.58, 4.2.1.59), encoded by 100924144. KEGG R04428.
- H(+) + 3-Oxostearoyl-[acp] + NADPH <=> 3-Hydroxyoctadecanoyl-[acp] + NADP(+) in the intracellular. R07763 (EC 1.1.1.100), encoded by HSD17B12. KEGG R07763.
- H2O + (2E)-Octadecenoyl-[acp] <=> 3-Hydroxyoctadecanoyl-[acp] in the intracellular. R07764 (EC 4.2.1.134), encoded by 100929810 or HACD1. KEGG R07764.
- CO(2) + 3-Oxodecanoyl-[acp] + holo-[acyl-carrier protein] <=> carboxyacetyl-[acyl-carrier protein] + octanoyl-[acyl-carrier protein] in the intracellular. Octanoyl-[acyl-carrier protein]:malonyl-[acyl-carrier-protein] C-acyltransferase (decarboxylating) (EC 2.3.1.179, 2.3.1.180, 2.3.1.41, 2.3.1.85, 2.3.1.86), encoded by OXSM or 100924144. KEGG R04960.
- acetyl-[acyl-carrier protein] + carboxyacetyl-[acyl-carrier protein] <=> acetoacetyl-[acyl-carrier protein] + CO(2) + holo-[acyl-carrier protein] in the intracellular. Acyl-[acyl-carrier-protein]:malonyl-[acyl-carrier-protein] C-acyltransferase (decarboxylating) (EC 2.3.1.179, 2.3.1.180, 2.3.1.41, 2.3.1.85, 2.3.1.86), encoded by 100924144 or OXSM. KEGG R04355.
- CoA + carboxyacetyl-[acyl-carrier protein] <=> malonyl-CoA(5-) + holo-[acyl-carrier protein] in the intracellular. Malonyl-CoA:[acyl-carrier-protein] S-malonyltransferase (EC 2.3.1.0, 2.3.1.39, 2.3.1.85, 2.3.1.86), encoded by MCAT or 100924144. KEGG R01626.
- CoA + acetyl-[acyl-carrier protein] <=> acetyl-CoA(4-) + holo-[acyl-carrier protein] in the intracellular. acetyl-CoA:[acyl-carrier-protein] S-acetyltransferase (EC 2.3.1.179, 2.3.1.180, 2.3.1.38, 2.3.1.41, 2.3.1.85, 2.3.1.86), encoded by 100924144. KEGG R01624.
- H(+) + malonyl-CoA(5-) + ADP + phosphate <=> acetyl-CoA(4-) + ATP + bicarbonate in the intracellular. Acetyl-CoA:carbon-dioxide ligase (ADP-forming) (EC 6.4.1.2), encoded by ACACB or ACACA. KEGG R00742.
- diphosphate(3-) + AMP + palmitoyl-CoA <=> palmitate + CoA + ATP in the intracellular. Palmitate:CoA ligase (AMP-forming) (EC 6.2.1.12, 6.2.1.3), encoded by ACSL3 or ACSL1 or ACSBG1 or ACSBG2 or ACSL4 or ACSL6 or PPT1 or PPT2. KEGG R01280.

Genes: 100924144, OLAH, OXSM, ELOVL6, MCAT, ACSL3, ACSL1, ACSBG1, ACSBG2, ACSL4, ACSL6, PPT1, PPT2, ACACB, ACACA, HSD17B12, 100929810, HACD1, TECR, PECR, 100928048, SCD

Subsystem: Fatty acid biosynthesis